One subsystem of EMBL GEMs Odoribacter laneus YIT 12061, a genome-scale metabolic model of Odoribacter laneus YIT 12061: 3 reactions and 1 gene.
The model file names no subsystems; reactions are grouped by the subsystem or pathway that their identifiers have in BiGG, VMH, KEGG or MetaCyc, so a group may be only a fragment of its pathway.

1. Mannase
   H2O + Mannotetraose -> D-Mannose + Mannotriose (beta-1,4)  (cytosol)
   Genes: HMPREF9449_RS15265

2. Mannase
   H2O + Mannotriose (beta-1,4) -> D-Mannose + Mannobiose (beta-1,4)  (cytosol)
   Genes: HMPREF9449_RS15265

3. Mannase
   H2O + Mannobiose (beta-1,4) -> 2 D-Mannose  (cytosol)
   Genes: HMPREF9449_RS15265

Subsystem: Mannan Metabolism